Atrazine degradation in Ligilactobacillus salivarius
Subsystem of Lactobacillus salivarius strain KLA004 (Tjmoutinho/Lactobacillus), a genome-scale metabolic model of Ligilactobacillus salivarius. It holds 4 reactions and 3 genes.
The model file names no subsystems; reactions are grouped by the subsystem or pathway that their identifiers have in BiGG, VMH, KEGG or MetaCyc, so a group may be only a fragment of its pathway.

1. rxn04779 (rxn04779_c), EC 3.5.4.-
   H2O + H+ + Cyromazine <=> NH3 + N-Cyclopropylammeline  (cytosol)
   Genes: 1624__SBML_DOTUSBML_DOT__peg_._251

2. rxn04780 (rxn04780_c), EC 3.5.4.-
   H2O + H+ + N-Cyclopropylammeline <=> NH3 + N-Cyclopropylammelide  (cytosol)
   Genes: 1624__SBML_DOTUSBML_DOT__peg_._251

3. rxn04781 (rxn04781_c), EC 3.5.4.-
   H2O + H+ + N-Cyclopropylammelide <=> Cyanuric acid + Cyclopropylamine  (cytosol)
   Genes: 1624__SBML_DOTUSBML_DOT__peg_._251

4. biuret amidohydrolase (rxn03849_c), EC 3.5.1.84
   H2O + Biuret <=> NH3 + Allophanate  (cytosol)
   Genes: 1624__SBML_DOTUSBML_DOT__peg_._2006 or 1624__SBML_DOTUSBML_DOT__peg_._900